EMBL GEMs Acinetobacter pittii PHEA 2: Amino acids and related molecules
Organism: Acinetobacter pittii PHEA 2
3 reactions and 1 gene.
The model file names no subsystems; reactions are grouped by the subsystem or pathway that their identifiers have in BiGG, VMH, KEGG or MetaCyc, so a group may be only a fragment of its pathway.

1. 5 deoxyribos 5 ylhomocysteinase (RHCYS), EC 4.4.1.21
   H2O + S-Ribosyl-L-homocysteine -> L-Homocysteine + D-Ribose  (cytosol)

2. L methionine S oxide reductase  trdrd (METSR_S1), EC 1.8.4.13, 1.8.4.14
   Reduced thioredoxin + L Methionine S oxide -> H2O + L-Methionine + Oxidized thioredoxin  (cytosol)
   Genes: YP_004997635.1

3. L methionine S oxide reductase  H2O2 (METSR_S2)
   Hydrogen peroxide + L-Methionine -> H2O + L Methionine S oxide  (cytosol)
   Genes: YP_004997635.1